One subsystem of agita_genomic (mishakula-group/Dechloromonas_agitata_GSM), a genome-scale metabolic model of an organism or community that the file does not name: 77 reactions and 16 genes.

- ATP-c0 + CoA-c0 + Butyrate -> PPi-c0 + H+-c0 + AMP-c0 + Butyryl-CoA-c0 in the cytosol. Butanoate:CoA ligase (AMP-forming) (EC 6.2.1.3), encoded by NZ_KI912532_1_2278586_2280244 or NZ_KI912532_1_615450_613840. KEGG R01176; MetaNetX MNXR106852.
- ATP-c0 + CoA-c0 + Fatty acid (Iso-C16-c0 <-> PPi-c0 + H+-c0 + AMP-c0 + Iso-C16:1 CoA in the cytosol. fatty-acid--CoA ligase (Iso-C16:1) (EC 6.2.1.3), encoded by NZ_KI912532_1_2278586_2280244 or NZ_KI912532_1_615450_613840.
- ATP-c0 + CoA-c0 + Fatty acid (Anteiso-C17-c0 <-> PPi-c0 + H+-c0 + AMP-c0 + Anteiso-C17:1 CoA in the cytosol. fatty-acid--CoA ligase (anteiso-C17:1) (EC 6.2.1.3), encoded by NZ_KI912532_1_2278586_2280244 or NZ_KI912532_1_615450_613840.
- ATP-c0 + CoA-c0 + Fatty acid (Iso-C17-c0 <-> PPi-c0 + H+-c0 + AMP-c0 + Iso-C17:1 CoA in the cytosol. fatty-acid--CoA ligase (Iso-C17:1) (EC 6.2.1.3), encoded by NZ_KI912532_1_2278586_2280244 or NZ_KI912532_1_615450_613840.
- H+-c0 + NADH-c0 + But-2-enoyl-[acyl-carrier protein]-c0 -> NAD-c0 + Butyryl-ACP in the cytosol. Butyryl-[acyl-carrier protein]:malonyl-CoA C-acyltransferase(decarboxylating, oxoacyl- and enoyl-reducing) (EC 1.3.1.9), encoded by NZ_KI912532_1_1936474_1935722 or NZ_KI912532_1_2278586_2280244 or NZ_KI912532_1_2784610_2785392 or NZ_KI912532_1_3248902_3250452 or NZ_KI912532_1_615450_613840. KEGG R04429; MetaNetX MNXR108883.
- H+-c0 + Butyryl-ACP + Malonyl-acyl-carrierprotein--c0 -> CO2-c0 + 3-Oxohexanoyl-[acp]-c0 + ACP-c0 in the cytosol. butyryl-[acyl-carrier protein]:malonyl-[acyl-carrier-protein] C-acyltransferase (decarboxylating) (EC 2.3.1.179, 2.3.1.41), encoded by NZ_KI912532_1_2278586_2280244 or NZ_KI912532_1_2698540_2699496 or NZ_KI912532_1_2701574_2702806 or NZ_KI912532_1_3248902_3250452 or NZ_KI912532_1_615450_613840 or NZ_KI912532_1_937636_936392. KEGG R04952; MetaNetX MNXR109245.
- NADP-c0 + D-3-Hydroxyhexanoyl-[acp]-c0 <-> H+-c0 + NADPH-c0 + 3-Oxohexanoyl-[acp]-c0 in the cytosol. (3R)-3-Hydroxyhexanoyl-[acyl-carrier-protein]:NADP+ oxidoreductase (EC 1.1.1.100), encoded by NZ_KI912532_1_1567951_1567211 or NZ_KI912532_1_2278586_2280244 or NZ_KI912532_1_2700445_2701182 or NZ_KI912532_1_3248902_3250452 or NZ_KI912532_1_615450_613840. KEGG R04953; MetaNetX MNXR94952.
- H+-c0 + NADH-c0 + (2E)-Tetradecenoyl-[acp]-c0 -> NAD-c0 + Myristoyl-ACP in the cytosol. Tetradecanoyl-[acyl-carrier protein]:malonyl-CoA C-acyltransferase(decarboxylating, oxoacyl- and enoyl-reducing) (EC 1.3.1.9), encoded by NZ_KI912532_1_1936474_1935722 or NZ_KI912532_1_2278586_2280244 or NZ_KI912532_1_2784610_2785392 or NZ_KI912532_1_3248902_3250452 or NZ_KI912532_1_615450_613840. KEGG R04966; MetaNetX MNXR109255.
- H+-c0 + Myristoyl-ACP + Malonyl-acyl-carrierprotein--c0 -> CO2-c0 + 3-oxohexadecanoyl-acp-c0 + ACP-c0 in the cytosol. Tetradecanoyl-[acyl-carrier protein]:malonyl-[acyl-carrier-protein] C-acyltransferase (decarboxylating) (EC 2.3.1.179, 2.3.1.41), encoded by NZ_KI912532_1_2278586_2280244 or NZ_KI912532_1_2698540_2699496 or NZ_KI912532_1_2701574_2702806 or NZ_KI912532_1_3248902_3250452 or NZ_KI912532_1_615450_613840 or NZ_KI912532_1_937636_936392. KEGG R04968; MetaNetX MNXR109257.
- NADP-c0 + R-3-hydroxypalmitoyl-acyl-carrierprotein--c0 <-> H+-c0 + NADPH-c0 + 3-oxohexadecanoyl-acp-c0 in the cytosol. (3R)-3-Hydroxypalmitoyl-[acyl-carrier-protein]:NADP+ oxidoreductase (EC 1.1.1.100), encoded by NZ_KI912532_1_1567951_1567211 or NZ_KI912532_1_2278586_2280244 or NZ_KI912532_1_2700445_2701182 or NZ_KI912532_1_3248902_3250452 or NZ_KI912532_1_615450_613840. KEGG R04543; MetaNetX MNXR94946.
- H+-c0 + NADH-c0 + (2E)-Dodecenoyl-[acp]-c0 -> NAD-c0 + Dodecanoyl-ACP in the cytosol. Dodecanoyl-[acyl-carrier protein]:malonyl-CoA C-acyltransferase(decarboxylating, oxoacyl- and enoyl-reducing) (EC 1.3.1.9), encoded by NZ_KI912532_1_1936474_1935722 or NZ_KI912532_1_2278586_2280244 or NZ_KI912532_1_2784610_2785392 or NZ_KI912532_1_3248902_3250452 or NZ_KI912532_1_615450_613840. KEGG R04724; MetaNetX MNXR109080.
- H+-c0 + Dodecanoyl-ACP + Malonyl-acyl-carrierprotein--c0 -> CO2-c0 + 3-oxotetradecanoyl-acp-c0 + ACP-c0 in the cytosol. dodecanoyl-[acyl-carrier-protein]:malonyl-[acyl-carrier-protein] C-acyltransferase (decarboxylating) (EC 2.3.1.179, 2.3.1.41), encoded by NZ_KI912532_1_2278586_2280244 or NZ_KI912532_1_2698540_2699496 or NZ_KI912532_1_2701574_2702806 or NZ_KI912532_1_3248902_3250452 or NZ_KI912532_1_615450_613840 or NZ_KI912532_1_937636_936392. KEGG R04726; MetaNetX MNXR109082.
- NADP-c0 + (R)-3-Hydroxytetradecanoyl-[acyl-carrier-protein]-c0 <-> H+-c0 + NADPH-c0 + 3-oxotetradecanoyl-acp-c0 in the cytosol. (3R)-3-Hydroxytetradecanoyl-[acyl-carrier-protein]:NADP+ oxidoreductase (EC 1.1.1.100), encoded by NZ_KI912532_1_1567951_1567211 or NZ_KI912532_1_2278586_2280244 or NZ_KI912532_1_2700445_2701182 or NZ_KI912532_1_3248902_3250452 or NZ_KI912532_1_615450_613840. KEGG R04566; MetaNetX MNXR94944.
- H+-c0 + NADH-c0 + (2E)-Octenoyl-[acp]-c0 -> NAD-c0 + Octanoyl-ACP in the cytosol. Octanoyl-[acyl-carrier protein]:malonyl-CoA C-acyltransferase(decarboxylating, oxoacyl- and enoyl-reducing) (EC 1.3.1.9), encoded by NZ_KI912532_1_1936474_1935722 or NZ_KI912532_1_2278586_2280244 or NZ_KI912532_1_2784610_2785392 or NZ_KI912532_1_3248902_3250452 or NZ_KI912532_1_615450_613840. KEGG R04958; MetaNetX MNXR109249.
- H+-c0 + Octanoyl-ACP + Malonyl-acyl-carrierprotein--c0 -> CO2-c0 + 3-oxodecanoyl-acp-c0 + ACP-c0 in the cytosol. Octanoyl-[acyl-carrier protein]:malonyl-[acyl-carrier-protein] C-acyltransferase (decarboxylating) (EC 2.3.1.179, 2.3.1.41), encoded by NZ_KI912532_1_2278586_2280244 or NZ_KI912532_1_2698540_2699496 or NZ_KI912532_1_2701574_2702806 or NZ_KI912532_1_3248902_3250452 or NZ_KI912532_1_615450_613840 or NZ_KI912532_1_937636_936392. KEGG R04960; MetaNetX MNXR109251.
- H+-c0 + NADPH-c0 + 3-oxodecanoyl-acp-c0 -> NADP-c0 + (R)-3-Hydroxydecanoyl-[acyl-carrier protein]-c0 in the cytosol. (3R)-3-Hydroxydecanoyl-[acyl-carrier-protein]:NADP+ oxidoreductase (EC 1.1.1.100), encoded by NZ_KI912532_1_1567951_1567211 or NZ_KI912532_1_2278586_2280244 or NZ_KI912532_1_2700445_2701182 or NZ_KI912532_1_3248902_3250452 or NZ_KI912532_1_615450_613840. KEGG R04534; MetaNetX MNXR94941.
- (R)-3-Hydroxydecanoyl-[acyl-carrier protein]-c0 <-> H2O-c0 + (2E)-Decenoyl-[acp]-c0 in the cytosol. (3R)-3-Hydroxybutanoyl-[acyl-carrier-protein] hydro-lyase (EC 2.3.1.86), encoded by NZ_KI912532_1_2278586_2280244 or NZ_KI912532_1_2838980_2838549 or NZ_KI912532_1_3248902_3250452 or NZ_KI912532_1_615450_613840. KEGG R04535; MetaNetX MNXR94876.
- D-3-Hydroxyhexanoyl-[acp]-c0 <-> H2O-c0 + (2E)-Hexenoyl-[acp]-c0 in the cytosol. (3R)-3-Hydroxybutanoyl-[acyl-carrier-protein] hydro-lyase (EC 2.3.1.86), encoded by NZ_KI912532_1_2278586_2280244 or NZ_KI912532_1_2838980_2838549 or NZ_KI912532_1_3248902_3250452 or NZ_KI912532_1_615450_613840. KEGG R04954; MetaNetX MNXR94887.
- R-3-hydroxypalmitoyl-acyl-carrierprotein--c0 <-> H2O-c0 + (2E)-Hexadecenoyl-[acp]-c0 in the cytosol. (3R)-3-Hydroxypalmitoyl-[acyl-carrier-protein] hydro-lyase (EC 2.3.1.86), encoded by NZ_KI912532_1_2278586_2280244 or NZ_KI912532_1_2838980_2838549 or NZ_KI912532_1_3248902_3250452 or NZ_KI912532_1_615450_613840. KEGG R04544; MetaNetX MNXR94881.
- (R)-3-Hydroxytetradecanoyl-[acyl-carrier-protein]-c0 <-> H2O-c0 + (2E)-Tetradecenoyl-[acp]-c0 in the cytosol. (3R)-3-Hydroxypalmitoyl-[acyl-carrier-protein] hydro-lyase (EC 2.3.1.86), encoded by NZ_KI912532_1_2278586_2280244 or NZ_KI912532_1_2838980_2838549 or NZ_KI912532_1_3248902_3250452 or NZ_KI912532_1_615450_613840. KEGG R04568; MetaNetX MNXR94879.
- H2O-c0 + Dodecanoyl-ACP -> H+-c0 + ACP-c0 + ddca in the cytosol. Dodecanoyl-[acyl-carrier-protein] hydrolase (EC 3.1.2.21), encoded by NZ_KI912532_1_143149_141098 or NZ_KI912532_1_2024829_2026937 or NZ_KI912532_1_224895_222478 or NZ_KI912532_1_2482969_2480840 or NZ_KI912532_1_2550256_2552613. KEGG R04014; MetaNetX MNXR108591.
- ATP-c0 + CoA-c0 + ddca -> PPi-c0 + H+-c0 + AMP-c0 + Lauroyl-CoA-c0 in the cytosol. acyl-coenzyme A ligase (EC 6.2.1.3), encoded by NZ_KI912532_1_2278586_2280244 or NZ_KI912532_1_615450_613840. MetaNetX MNXR120051.
- H+-c0 + NADH-c0 + (2E)-Hexenoyl-[acp]-c0 -> NAD-c0 + Hexanoyl-ACP in the cytosol. Hexanoyl-[acyl-carrier protein]:malonyl-CoA C-acyltransferase(decarboxylating, oxoacyl- and enoyl-reducing) (EC 1.3.1.9), encoded by NZ_KI912532_1_1936474_1935722 or NZ_KI912532_1_2278586_2280244 or NZ_KI912532_1_2784610_2785392 or NZ_KI912532_1_3248902_3250452 or NZ_KI912532_1_615450_613840. KEGG R04955; MetaNetX MNXR109246.
- H+-c0 + Hexanoyl-ACP + Malonyl-acyl-carrierprotein--c0 -> CO2-c0 + 3-oxooctanoyl-acp-c0 + ACP-c0 in the cytosol. hexanoyl-[acyl-carrier protein]:malonyl-[acyl-carrier-protein] C-acyltransferase (decarboxylating) (EC 2.3.1.179, 2.3.1.41), encoded by NZ_KI912532_1_2278586_2280244 or NZ_KI912532_1_2698540_2699496 or NZ_KI912532_1_2701574_2702806 or NZ_KI912532_1_3248902_3250452 or NZ_KI912532_1_615450_613840 or NZ_KI912532_1_937636_936392. KEGG R04957; MetaNetX MNXR109248.
- NADP-c0 + (R)-3-Hydroxyoctanoyl-[acyl-carrier protein]-c0 <-> H+-c0 + NADPH-c0 + 3-oxooctanoyl-acp-c0 in the cytosol. (3R)-3-Hydroxyoctanoyl-[acyl-carrier-protein]:NADP+ oxidoreductase (EC 1.1.1.100), encoded by NZ_KI912532_1_1567951_1567211 or NZ_KI912532_1_2278586_2280244 or NZ_KI912532_1_2700445_2701182 or NZ_KI912532_1_3248902_3250452 or NZ_KI912532_1_615450_613840. KEGG R04536; MetaNetX MNXR94953.
- H+-c0 + NADH-c0 + (2E)-Decenoyl-[acp]-c0 -> NAD-c0 + Decanoyl-ACP in the cytosol. Decanoyl-[acyl-carrier protein]:malonyl-CoA C-acyltransferase(decarboxylating, oxoacyl- and enoyl-reducing) (EC 1.3.1.9), encoded by NZ_KI912532_1_1936474_1935722 or NZ_KI912532_1_2278586_2280244 or NZ_KI912532_1_2784610_2785392 or NZ_KI912532_1_3248902_3250452 or NZ_KI912532_1_615450_613840. KEGG R04961; MetaNetX MNXR109252.
- H+-c0 + Decanoyl-ACP + Malonyl-acyl-carrierprotein--c0 -> CO2-c0 + 3-oxododecanoyl-acp-c0 + ACP-c0 in the cytosol. Decanoyl-[acyl-carrier protein]:malonyl-[acyl-carrier-protein] C-acyltransferase (decarboxylating) (EC 2.3.1.179, 2.3.1.41), encoded by NZ_KI912532_1_2278586_2280244 or NZ_KI912532_1_2698540_2699496 or NZ_KI912532_1_2701574_2702806 or NZ_KI912532_1_3248902_3250452 or NZ_KI912532_1_615450_613840 or NZ_KI912532_1_937636_936392. KEGG R04963; MetaNetX MNXR109254.
- NADP-c0 + D-3-Hydroxydodecanoyl-[acp]-c0 <-> H+-c0 + NADPH-c0 + 3-oxododecanoyl-acp-c0 in the cytosol. (3R)-3-Hydroxydodecanoyl-[acyl-carrier-protein]:NADP+ oxidoreductase (EC 1.1.1.100), encoded by NZ_KI912532_1_1567951_1567211 or NZ_KI912532_1_2278586_2280244 or NZ_KI912532_1_2700445_2701182 or NZ_KI912532_1_3248902_3250452 or NZ_KI912532_1_615450_613840. KEGG R04964; MetaNetX MNXR94942.
- NADP-c0 + (R)-3-Hydroxybutanoyl-[acyl-carrier protein]-c0 <-> H+-c0 + NADPH-c0 + Acetoacetyl-ACP-c0 in the cytosol. (3R)-3-Hydroxybutanoyl-[acyl-carrier protein]:NADP+ oxidoreductase (EC 1.1.1.100), encoded by NZ_KI912532_1_1567951_1567211 or NZ_KI912532_1_2278586_2280244 or NZ_KI912532_1_2700445_2701182 or NZ_KI912532_1_3248902_3250452 or NZ_KI912532_1_615450_613840. KEGG R04533; MetaNetX MNXR94951.
- H+-c0 + Malonyl-acyl-carrierprotein--c0 + Acetyl-ACP-c0 -> CO2-c0 + Acetoacetyl-ACP-c0 + ACP-c0 in the cytosol. Acyl-[acyl-carrier-protein]:malonyl-[acyl-carrier-protein] C-acyltransferase (decarboxylating) (EC 2.3.1.179, 2.3.1.41), encoded by NZ_KI912532_1_2278586_2280244 or NZ_KI912532_1_2698540_2699496 or NZ_KI912532_1_2701574_2702806 or NZ_KI912532_1_3248902_3250452 or NZ_KI912532_1_615450_613840 or NZ_KI912532_1_937636_936392. KEGG R04355; MetaNetX MNXR100912.
- H+-c0 + NADH-c0 + (2E)-Octadecenoyl-[acp]-c0 -> NAD-c0 + Stearoyl-[acyl-carrier protein] in the cytosol. rxn07579 (EC 1.3.1.9), encoded by NZ_KI912532_1_1936474_1935722 or NZ_KI912532_1_2784610_2785392. KEGG R07765; MetaNetX MNXR111353.
- H2O-c0 + Stearoyl-[acyl-carrier protein] -> H+-c0 + ACP-c0 + ocdca-c0 in the cytosol. RXN-9548 (EC 3.1.2.14), no gene assigned.
- H+-c0 + NADPH-c0 + 3-oxo-cis-dodec-5-enoyl-[acyl-carrier protein]-c0 <-> NADP-c0 + (R)-3-hydroxy-cis-dodec-5-enoyl-[acyl-carrier protein]-c0 in the cytosol. 3-oxoacyl-[acyl-carrier-protein] reductase (n-C12:1) (EC 1.1.1.100), encoded by NZ_KI912532_1_1567951_1567211 or NZ_KI912532_1_2700445_2701182.
- (R)-3-hydroxy-cis-dodec-5-enoyl-[acyl-carrier protein]-c0 -> H2O-c0 + trans-3-cis-5-dodecenoyl-[acyl-carrier protein]-c0 in the cytosol. 3-hydroxyacyl-[acyl-carrier-protein] dehydratase (n-C12:1) (EC 4.2.1.59, 4.2.1.58, 4.2.1.60, 4.2.1.61), encoded by NZ_KI912532_1_2838980_2838549.
- R-3-hydroxypalmitoyl-acyl-carrierprotein--c0 <-> H2O-c0 + 2-Hexadecenoyl-[acyl-carrier protein] in the cytosol. (3R)-3-Hydroxypalmitoyl-[acyl-carrier protein] hydro-lyase (EC 4.2.1.59, 4.2.1.58, 4.2.1.60, 4.2.1.61), encoded by NZ_KI912532_1_2838980_2838549.
- (R)-3-Hydroxyacyl-[acyl-carrier protein]-c0 <-> H2O-c0 + But-2-enoyl-[acyl-carrier protein]-c0 in the cytosol. 3-hydroxyacyl-[acyl-carrier-protein] dehydratase (n-C4:0) (EC 4.2.1.59, 4.2.1.58, 4.2.1.60, 4.2.1.61), encoded by NZ_KI912532_1_2838980_2838549.
- H2O-c0 + Decanoyl-ACP -> H+-c0 + ACP-c0 + Decanoate in the cytosol. fatty-acyl-ACP hydrolase (EC 3.1.2.14), no gene assigned. KEGG R08158; MetaNetX MNXR111735.
- ATP-c0 + CoA-c0 + Decanoate -> PPi-c0 + H+-c0 + AMP-c0 + Decanoyl-CoA-c0 in the cytosol. fatty-acid--CoA ligase (decanoate), peroxisomal (EC 6.2.1.3), encoded by NZ_KI912532_1_2278586_2280244 or NZ_KI912532_1_615450_613840. MetaNetX MNXR118203.
- H+-c0 + NADPH-c0 + 3-oxo-cis-myristol-7-eoyl-[acyl-carrier protein]-c0 <-> NADP-c0 + (R)-3-hydroxy-cis-myristol-7-eoyl-[acyl-carrier protein]-c0 in the cytosol. 3-oxoacyl-[acyl-carrier-protein] reductase (n-C14:1) (EC 1.1.1.100), encoded by NZ_KI912532_1_1567951_1567211 or NZ_KI912532_1_2700445_2701182.
- (R)-3-hydroxy-cis-myristol-7-eoyl-[acyl-carrier protein]-c0 -> H2O-c0 + trans-3-cis-7-myristoleoyl-[acyl-carrier protein]-c0 in the cytosol. 3-hydroxyacyl-[acyl-carrier-protein] dehydratase (n-C14:1) (EC 4.2.1.59, 4.2.1.58, 4.2.1.60, 4.2.1.61), encoded by NZ_KI912532_1_2838980_2838549.
- H2O-c0 + Myristoyl-ACP -> H+-c0 + ACP-c0 + Myristic acid in the cytosol. fatty-acyl-ACP hydrolase (EC 3.1.2.14), no gene assigned. KEGG R08159; MetaNetX MNXR111736.
- ATP-c0 + CoA-c0 + Myristic acid -> PPi-c0 + H+-c0 + AMP-c0 + Myristoyl-CoA-c0 in the cytosol. acyl-coenzyme A ligase (EC 6.2.1.3), encoded by NZ_KI912532_1_2278586_2280244 or NZ_KI912532_1_615450_613840.
- H+-c0 + NADPH-c0 + 3-oxo-cis-palm-9-eoyl-[acyl-carrier protein]-c0 <-> NADP-c0 + (R)-3-hydroxy-cis-palm-9-eoyl-[acyl-carrier protein]-c0 in the cytosol. 3-oxoacyl-[acyl-carrier-protein] reductase (n-C16:1) (EC 1.1.1.100), encoded by NZ_KI912532_1_1567951_1567211 or NZ_KI912532_1_2700445_2701182.
- (R)-3-hydroxy-cis-palm-9-eoyl-[acyl-carrier protein]-c0 -> H2O-c0 + trans-3-cis-9-palmitoleoyl-[acyl-carrier protein]-c0 in the cytosol. 3-hydroxyacyl-[acyl-carrier-protein] dehydratase (n-C16:1) (EC 4.2.1.59, 4.2.1.58, 4.2.1.60, 4.2.1.61), encoded by NZ_KI912532_1_2838980_2838549.
- H2O-c0 + Octanoyl-ACP -> H+-c0 + ACP-c0 + octanoate-c0 in the cytosol. fatty-acyl-ACP hydrolase (EC 3.1.2.14), no gene assigned. KEGG R08157; MetaNetX MNXR111734.
- H+-c0 + NADPH-c0 + 3-Oxooctadecanoyl-[acyl-carrier protein]-c0 <-> NADP-c0 + R-3-Hydroxyoctadecanoyl-acyl-carrierprotein--c0 in the cytosol. 3-oxoacyl-[acyl-carrier-protein] reductase (n-C18:0) (EC 1.1.1.100), encoded by NZ_KI912532_1_1567951_1567211 or NZ_KI912532_1_2700445_2701182.
- H+-c0 + NADPH-c0 + 3-oxo-cis-vacc-11-enoyl-[acyl-carrier protein]-c0 <-> NADP-c0 + (R)-3-hydroxy-cis-vacc-11-enoyl-[acyl-carrier protein]-c0 in the cytosol. 3-oxoacyl-[acyl-carrier-protein] reductase (n-C18:1) (EC 1.1.1.100), encoded by NZ_KI912532_1_1567951_1567211 or NZ_KI912532_1_2700445_2701182.
- (R)-3-hydroxy-cis-vacc-11-enoyl-[acyl-carrier protein]-c0 -> H2O-c0 + trans-3-cis-11-vacceoyl-[acyl-carrier protein]-c0 in the cytosol. 3-hydroxyacyl-[acyl-carrier-protein] dehydratase (n-C18:1) (EC 4.2.1.59, 4.2.1.58, 4.2.1.60, 4.2.1.61), encoded by NZ_KI912532_1_2838980_2838549.
- H2O-c0 + Octadecanoyl-ACP -> H+-c0 + ACP-c0 + ocdca-c0 in the cytosol. fatty-acyl-ACP hydrolase (EC 3.1.2.14), no gene assigned.
- H+-c0 + Malonyl-acyl-carrierprotein--c0 + cis-dec-3-enoyl-[acyl-carrier protein] -> CO2-c0 + ACP-c0 + 3-oxo-cis-dodec-5-enoyl-[acyl-carrier protein]-c0 in the cytosol. 3-oxoacyl-[acyl-carrier-protein] synthase (n-C12:1) (EC 2.3.1.179, 2.3.1.41), encoded by NZ_KI912532_1_2701574_2702806 or NZ_KI912532_1_937636_936392.
- H+-c0 + Malonyl-acyl-carrierprotein--c0 + cis-dodec-5-enoyl-[acyl-carrier protein] -> CO2-c0 + ACP-c0 + 3-oxo-cis-myristol-7-eoyl-[acyl-carrier protein]-c0 in the cytosol. 3-oxoacyl-[acyl-carrier-protein] synthase (n-C14:1) (EC 2.3.1.179, 2.3.1.41), encoded by NZ_KI912532_1_2701574_2702806 or NZ_KI912532_1_937636_936392.
- H+-c0 + Malonyl-acyl-carrierprotein--c0 + Tetradecenoyl-ACP -> CO2-c0 + ACP-c0 + 3-oxo-cis-palm-9-eoyl-[acyl-carrier protein]-c0 in the cytosol. 3-oxoacyl-[acyl-carrier-protein] synthase (n-C16:1) (EC 2.3.1.179, 2.3.1.41), encoded by NZ_KI912532_1_2701574_2702806 or NZ_KI912532_1_937636_936392.
- H+-c0 + Malonyl-acyl-carrierprotein--c0 + Palmitoyl-ACP -> CO2-c0 + ACP-c0 + 3-Oxooctadecanoyl-[acyl-carrier protein]-c0 in the cytosol. 3-oxoacyl-[acyl-carrier-protein] synthase (n-C18:0) (EC 2.3.1.179, 2.3.1.41), encoded by NZ_KI912532_1_2701574_2702806 or NZ_KI912532_1_937636_936392.
- H+-c0 + Malonyl-acyl-carrierprotein--c0 + Hexadecenoyl-ACP -> CO2-c0 + ACP-c0 + 3-oxo-cis-vacc-11-enoyl-[acyl-carrier protein]-c0 in the cytosol. 3-oxoacyl-[acyl-carrier-protein] synthase (n-C18:1) (EC 2.3.1.179, 2.3.1.41), encoded by NZ_KI912532_1_2701574_2702806 or NZ_KI912532_1_937636_936392.
- H+-c0 + NADH-c0 + trans-3-cis-5-dodecenoyl-[acyl-carrier protein]-c0 <-> NAD-c0 + cis-dodec-5-enoyl-[acyl-carrier protein] in the cytosol. enoyl-[acyl-carrier-protein] reductase (NADH) (n-C12:1) (EC 1.3.1.9), encoded by NZ_KI912532_1_1936474_1935722 or NZ_KI912532_1_2784610_2785392.
- H+-c0 + NADH-c0 + trans-3-cis-7-myristoleoyl-[acyl-carrier protein]-c0 <-> NAD-c0 + Tetradecenoyl-ACP in the cytosol. enoyl-[acyl-carrier-protein] reductase (NADH) (n-C14:1) (EC 1.3.1.9), encoded by NZ_KI912532_1_1936474_1935722 or NZ_KI912532_1_2784610_2785392.
- H+-c0 + NADH-c0 + trans-3-cis-9-palmitoleoyl-[acyl-carrier protein]-c0 <-> NAD-c0 + Hexadecenoyl-ACP in the cytosol. enoyl-[acyl-carrier-protein] reductase (NADH) (n-C16:1) (EC 1.3.1.9), encoded by NZ_KI912532_1_1936474_1935722 or NZ_KI912532_1_2784610_2785392.
- H+-c0 + NADH-c0 + trans-3-cis-11-vacceoyl-[acyl-carrier protein]-c0 <-> NAD-c0 + Octadecenoyl-ACP in the cytosol. enoyl-[acyl-carrier-protein] reductase (NADH) (n-C18:1) (EC 1.3.1.9), encoded by NZ_KI912532_1_1936474_1935722 or NZ_KI912532_1_2784610_2785392.
- H+-c0 + NADH-c0 + (2E)-Hexadecenoyl-[acp]-c0 -> NAD-c0 + Palmitoyl-ACP in the cytosol. trans hexadecenoyl-[acp] reductase (EC 1.3.1.9), encoded by NZ_KI912532_1_1936474_1935722 or NZ_KI912532_1_2784610_2785392. Closed in the default model.
- H+-c0 + Malonyl-acyl-carrierprotein--c0 -> CO2-c0 + Acetyl-ACP-c0 in the cytosol. MALONYL-ACPDECARBOX-RXN (EC 2.3.1.179, 2.3.1.41), encoded by NZ_KI912532_1_2701574_2702806 or NZ_KI912532_1_937636_936392.
- ATP-c0 + CoA-c0 + ocdca-c0 -> PPi-c0 + H+-c0 + AMP-c0 + strcoa-c0 in the cytosol. acyl-coenzyme A ligase (EC 6.2.1.3), encoded by NZ_KI912532_1_2278586_2280244 or NZ_KI912532_1_615450_613840. MetaNetX MNXR99164.
- ATP-c0 + CoA-c0 + octanoate-c0 -> PPi-c0 + H+-c0 + AMP-c0 + Octanoyl-CoA-c0 in the cytosol. octanoyl-CoA ligase (EC 6.2.1.3), encoded by NZ_KI912532_1_2278586_2280244 or NZ_KI912532_1_615450_613840. MetaNetX MNXR99205.
- ATP-c0 + CoA-c0 + Palmitate-c0 -> PPi-c0 + H+-c0 + AMP-c0 + Palmitoyl-CoA-c0 in the cytosol. Palmitate:CoA ligase (AMP-forming) (EC 6.2.1.3), encoded by NZ_KI912532_1_2278586_2280244 or NZ_KI912532_1_615450_613840. KEGG R01280; MetaNetX MNXR99153.
- ATP-c0 + CoA-c0 + fa12 -> PPi-c0 + AMP-c0 + fa12coa in the cytosol. FACOAL170(anteiso) (EC 6.2.1.3), encoded by NZ_KI912532_1_2278586_2280244 or NZ_KI912532_1_615450_613840.
- ATP-c0 + CoA-c0 + fa11 -> PPi-c0 + AMP-c0 + fa11coa in the cytosol. FACOAL170(ISO) (EC 6.2.1.3), encoded by NZ_KI912532_1_2278586_2280244 or NZ_KI912532_1_615450_613840.
- (R)-3-Hydroxybutanoyl-[acyl-carrier protein]-c0 -> H2O-c0 + But-2-enoyl-[acyl-carrier protein]-c0 in the cytosol. (3R)-3-Hydroxybutanoyl-[acyl-carrier-protein] hydro-lyase (EC 4.2.1.59, 4.2.1.58, 4.2.1.60, 4.2.1.61), encoded by NZ_KI912532_1_2838980_2838549. KEGG R04428; MetaNetX MNXR94886.
- (R)-3-Hydroxyoctanoyl-[acyl-carrier protein]-c0 -> H2O-c0 + (2E)-Octenoyl-[acp]-c0 in the cytosol. (3R)-3-Hydroxybutanoyl-[acyl-carrier-protein] hydro-lyase (EC 2.3.1.86), encoded by NZ_KI912532_1_2278586_2280244 or NZ_KI912532_1_2838980_2838549 or NZ_KI912532_1_3248902_3250452 or NZ_KI912532_1_615450_613840. KEGG R04537; MetaNetX MNXR94888.
- ATP-c0 [cytosol] + CoA-c0 [cytosol] + H+-e0 [extracellular] + Decanoate [extracellular] -> PPi-c0 [cytosol] + 2 H+-c0 [cytosol] + AMP-c0 [cytosol] + Decanoyl-CoA-c0 [cytosol]. fatty-acid-CoA ligase (decanoate transport via vectoral Co-A coupling) (EC 6.2.1.3), encoded by NZ_KI912532_1_2278586_2280244 or NZ_KI912532_1_615450_613840.
- ATP-c0 [cytosol] + CoA-c0 [cytosol] + H+-e0 [extracellular] + ddca [extracellular] -> PPi-c0 [cytosol] + 2 H+-c0 [cytosol] + AMP-c0 [cytosol] + Lauroyl-CoA-c0 [cytosol]. fatty-acid-CoA ligase (dodecanoate transport via vectoral Co-A coupling) (EC 6.2.1.3), encoded by NZ_KI912532_1_2278586_2280244 or NZ_KI912532_1_615450_613840.
- ATP-c0 [cytosol] + CoA-c0 [cytosol] + H+-e0 [extracellular] + Myristic acid [extracellular] -> PPi-c0 [cytosol] + 2 H+-c0 [cytosol] + AMP-c0 [cytosol] + Myristoyl-CoA-c0 [cytosol]. fatty-acid-CoA ligase (tetradecanoate transport via vectoral Co-A coupling) (EC 6.2.1.3), encoded by NZ_KI912532_1_2278586_2280244 or NZ_KI912532_1_615450_613840.
- ATP-c0 [cytosol] + CoA-c0 [cytosol] + H+-e0 [extracellular] + tetradecenoate [extracellular] -> PPi-c0 [cytosol] + H+-c0 [cytosol] + AMP-c0 [cytosol] + Tetradecenoyl-CoA [cytosol]. fatty-acid-CoA ligase (tetradecenoate transport via vectoral Co-A coupling) (EC 6.2.1.3), encoded by NZ_KI912532_1_2278586_2280244 or NZ_KI912532_1_615450_613840.
- ATP-c0 [cytosol] + CoA-c0 [cytosol] + H+-e0 [extracellular] + Palmitate-e0 [extracellular] -> PPi-c0 [cytosol] + 2 H+-c0 [cytosol] + AMP-c0 [cytosol] + Palmitoyl-CoA-c0 [cytosol]. fatty-acid-CoA ligase (hexadecanoate transport via vectoral Co-A coupling) (EC 6.2.1.3), encoded by NZ_KI912532_1_2278586_2280244 or NZ_KI912532_1_615450_613840.
- ATP-c0 [cytosol] + CoA-c0 [cytosol] + H+-e0 [extracellular] + hexadecenoate [extracellular] -> PPi-c0 [cytosol] + H+-c0 [cytosol] + AMP-c0 [cytosol] + Hexadecenoyl-CoA [cytosol]. fatty-acid-CoA ligase (hexadecenoate transport via vectoral Co-A coupling) (EC 6.2.1.3), encoded by NZ_KI912532_1_2278586_2280244 or NZ_KI912532_1_615450_613840.
- ATP-c0 [cytosol] + CoA-c0 [cytosol] + H+-e0 [extracellular] + ocdca-e0 [extracellular] -> PPi-c0 [cytosol] + 2 H+-c0 [cytosol] + AMP-c0 [cytosol] + strcoa-c0 [cytosol]. fatty-acid-CoA ligase (octadecanoate transport via vectoral Co-A coupling) (EC 6.2.1.3), encoded by NZ_KI912532_1_2278586_2280244 or NZ_KI912532_1_615450_613840.
- ATP-c0 [cytosol] + CoA-c0 [cytosol] + H+-e0 [extracellular] + octadecenoate [extracellular] -> PPi-c0 [cytosol] + H+-c0 [cytosol] + AMP-c0 [cytosol] + Octadecenoyl-CoA [cytosol]. fatty-acid-CoA ligase (octadecenoate transport via vectoral Co-A coupling) (EC 6.2.1.3), encoded by NZ_KI912532_1_2278586_2280244 or NZ_KI912532_1_615450_613840.
- ATP-c0 [cytosol] + CoA-c0 [cytosol] + H+-e0 [extracellular] + Hexanoate-e0 [extracellular] -> PPi-c0 [cytosol] + 2 H+-c0 [cytosol] + AMP-c0 [cytosol] + Hexanoyl-CoA [cytosol]. fatty-acid-CoA ligase (hexanoate transport via vectoral Co-A coupling) (EC 6.2.1.3), encoded by NZ_KI912532_1_2278586_2280244 or NZ_KI912532_1_615450_613840.
- ATP-c0 [cytosol] + CoA-c0 [cytosol] + H+-e0 [extracellular] + octanoate-e0 [extracellular] -> PPi-c0 [cytosol] + 2 H+-c0 [cytosol] + AMP-c0 [cytosol] + Octanoyl-CoA-c0 [cytosol]. fatty-acid-CoA ligase (octanoate transport via vectoral Co-A coupling) (EC 6.2.1.3), encoded by NZ_KI912532_1_2278586_2280244 or NZ_KI912532_1_615450_613840.

Subsystem: palmitate biosynthesis II (type II fatty acid synthase)